1916228.0 (lanl/friendlyNets), a genome-scale metabolic model of Candidatus Gastranaerophilales bacterium HUM_7: subsystems with one or two reactions
The model file names no subsystems; reactions are grouped by the subsystem or pathway that their identifiers have in BiGG, VMH, KEGG or MetaCyc, so a group may be only a fragment of its pathway.

Biosynthesis of siderophore group nonribosomal peptides
- H2O + Isochorismate → Pyruvate + 2,3-Dihydroxy-2,3-dihydrobenzoate in the cytosol. Isochorismate pyruvate-hydrolase (EC 3.3.2.1), encoded by DAA91597.1.

Lysine degradation
- L-Lysine + H+ → Cadaverine + CO2 in the cytosol. L-lysine carboxy-lyase (cadaverine-forming) (EC 4.1.1.18), encoded by DAA95402.1 or DAA93627.1.
- 2-Oxo-6-aminocaproate → delta1-Piperideine-2-carboxylate + H2O + H+ in the cytosol. 6-Amino-2-oxohexanoate cyclation, no gene assigned.

Pentose and glucuronate interconversions
- UTP + Glucose-1-phosphate → PPi + UDP-glucose in the cytosol. UTP:alpha-D-glucose-1-phosphate uridylyltransferase (EC 2.7.7.9), no gene assigned.
- UDP-glucose + H2O + 2 NAD ⇌ UDPglucuronate + 2 NADH + 3 H+ in the cytosol. UDP-glucose:NAD+ 6-oxidoreductase (EC 1.1.1.22), encoded by DAA95246.1.

superpathway of (Kdo)2-lipid A biosynthesis
- D-Arabinose5-phosphate ⇌ D-Ribulose5-phosphate in the cytosol. D-arabinose-5-phosphate aldose-ketose-isomerase (EC 5.3.1.13), encoded by DAA96221.1.

Phenylalanine metabolism
- Acetaldehyde + NAD + CoA ⇌ NADH + Acetyl-CoA + H+ in the cytosol. acetaldehyde:NAD+ oxidoreductase (CoA-acetylating) (EC 1.2.1.10), encoded by DAA93673.1 or DAA95122.1 or DAA95184.1 or DAA93673.1.
- 2-Oxoglutarate + L-Phenylalanine ⇌ Phenylpyruvate + L-Glutamate in the cytosol. L-Phenylalanine:2-oxoglutarate aminotransferase (EC 2.6.1.1, 2.6.1.5, 2.6.1.57), encoded by DAA93055.1 or DAA92684.1 or DAA91336.1.

poly(ribitol phosphate) wall teichoic acid biosynthesis I (B. subtilis)
- UDP-N-acetyl-D-mannosamine + Undecaprenyl diphospho N-acetyl-glucosamine ⇌ N-Acetyl-beta-D-mannosaminyl-1,4-N-acetyl-D- glucosaminyldiphosphoundecaprenol + UDP in the cytosol. UDP-N-acetyl-D-mannosamine:N-acetyl-beta-D-glucosaminyldiphosphoundecaprenol beta-1,4-N-acetylmannosaminyltransferase (EC 2.4.1.187), encoded by DAA91559.1.

Glycerophospholipid metabolism
- NADP + Glycerol-3-phosphate ⇌ NADPH + H+ + Glycerone-phosphate in the cytosol. sn-Glycerol-3-phosphate:NADP+ 2-oxidoreductase (EC 1.1.1.94), encoded by DAA93540.1.
- NAD + Glycerol-3-phosphate ⇌ NADH + H+ + Glycerone-phosphate in the cytosol. sn-Glycerol-3-phosphate:NAD+ 2-oxidoreductase (EC 1.1.1.8, 1.1.1.94), encoded by DAA93540.1.

L-lysine biosynthesis I
- L-Aspartate4-semialdehyde + Pyruvate → Dihydrodipicolinate + 2 H2O + H+ in the cytosol. L-Aspartate-4-semialdehyde hydro-lyase (adding pyruvate and cyclizing) (EC 4.2.1.52), encoded by DAA93575.1.

Carbon fixation in photosynthetic organisms
- Sedoheptulose 1,7-bisphosphate ⇌ D-Erythrose4-phosphate + Glycerone-phosphate in the cytosol. Sedoheptulose 1,7-bisphosphate D-glyceraldehyde-3-phosphate-lyase (EC 4.1.2.-, 4.1.2.13), encoded by DAA92034.1.
- D-fructose-6-phosphate + Glyceraldehyde3-phosphate ⇌ D-Xylulose5-phosphate + D-Erythrose4-phosphate in the cytosol. D-Fructose 6-phosphate:D-glyceraldehyde-3-phosphate glycolaldehyde transferase (EC 2.2.1.1), encoded by DAA91593.1 or DAA91558.1.

Propanoate metabolism
- 2-Oxobutyrate + CoA ⇌ Propionyl-CoA + Formate in the cytosol. propanoyl-CoA:formate C-propanoyltransferase (EC 2.3.1.-, 2.3.1.54), encoded by DAA91931.1 or DAA91932.1.
- Propanal + NADH + H+ ⇌ Optal + NAD in the cytosol. Propane-1,3-diol:NAD+ 1-oxidoreductase (EC 1.1.1.1, 1.1.1.202), encoded by DAA95122.1 or DAA95184.1 or DAA93673.1.

Lipoic acid metabolism
- Lipoate + ATP → Lipoyl-AMP + PPi in the cytosol. ATP:lipoate adenylyltransferase (EC 2.7.7.63), encoded by DAA95098.1.
- (R)-Lipoic acid + ATP → PPi + Lipoyl-AMP in the cytosol. ATP:lipoate adenylyltransferase (EC 2.7.7.63), encoded by DAA95098.1.

Methane metabolism
- D-fructose-1,6-bisphosphate ⇌ Glycerone-phosphate + Glyceraldehyde3-phosphate in the cytosol. D-fructose-1,6-bisphosphate D-glyceraldehyde-3-phosphate-lyase (glycerone-phosphate-forming) (EC 4.1.2.13), encoded by DAA92034.1.
- Formaldehyde + GSH ⇌ S-(Hydroxymethyl)glutathione in the cytosol. S-(hydroxymethyl)glutathione synthase (EC 4.4.1.22), no gene assigned.

Aminoacyl-tRNA biosynthesis
- tRNA(Pro) + ATP + L-Proline → L-Prolyl-tRNA(Pro) + PPi + AMP + 2 H+ in the cytosol. L-Proline:tRNA(Pro) ligase (AMP-forming) (EC 6.1.1.15), encoded by DAA94551.1.

rubber biosynthesis
- Isopentenyldiphosphate + Farnesyldiphosphate → trans,trans,cis-Geranylgeranyl diphosphate + PPi + H+ in the cytosol. Farnesyl diphosphate:Isopentenyl diphosphate farnesyl cistransferase (EC 2.5.1.-), encoded by DAA91532.1.

Glutathione metabolism
- H2O + Cys-Gly ⇌ Glycine + L-Cysteine in the cytosol. L-cysteinylglycine dipeptidase (EC 3.4.11.1, 3.4.11.2, 3.4.11.23), encoded by DAA94765.1 or DAA93670.1.

ATP biosynthesis
- ADP [cytosol] + Phosphate [cytosol] + 4 H+ [extracellular space] ⇌ H2O [cytosol] + ATP [cytosol] + 3 H+ [cytosol]. F(1)-ATPase (EC 3.6.3.14, 7.1.2.2), encoded by DAA93990.1 or (DAA91344.1 and DAA93984.1 and DAA93985.1).

D-Alanine metabolism
- L-Alanine ⇌ D-Alanine in the cytosol. alanine racemase (EC 5.1.1.1), encoded by DAA95343.1.
- ATP + 2 D-Alanine → ADP + Phosphate + H+ + Ala-Ala in the cytosol. D-AlanineD-Alanine ligase (ADP-forming) (EC 6.3.2.4), encoded by DAA93288.1.

Butanoate metabolism
- Acetoacetate + ATP + CoA → Acetoacetyl-CoA + PPi + AMP + H+ in the cytosol. Acetoacetate:CoA ligase (AMP-forming) (EC 6.2.1.16), encoded by DAA92657.1 or DAA93062.1.

Glyoxylate and dicarboxylate metabolism
- 2-Phosphoglycolate + H2O → Phosphate + Glycolate in the cytosol. 2-Phosphoglycolate phosphohydrolase (EC 3.1.3.18), encoded by DAA93730.1 or DAA90210.1.
- Glycolate + O2 → Glyoxalate + H2O2 in the cytosol. Glycolate:oxygen 2-oxidoreductase (EC 1.1.3.15), encoded by DAA94056.1.

aerobic respiration I (cytochrome c)
- Ubiquinone-8 + NADH + H+ → Ubiquinol-8 + NAD in the cytosol. dihydronicotinamide adenine dinucleotide-coenzyme Q reductase (EC 1.6.5.2, 1.6.5.3, 1.6.5.9), encoded by DAA91547.1.

Sulfur metabolism
- 3-phosphoadenylylsulfate + trdrd → Adenosine 3-5-bisphosphate + H+ + Sulfite + trdox in the cytosol. adenosine 3',5'-bisphosphate,sulfite:oxidized-thioredoxin oxidoreductase (3'-phosphoadenosine-5'-phosphosulfate -forming) (EC 1.8.4.8), encoded by DAA95024.1.

enterobacterial common antigen biosynthesis
- UDP-N-acetylglucosamine + Undecaprenylphosphate ⇌ UMP + Undecaprenyl diphospho N-acetyl-glucosamine in the cytosol. UDP-N-acetyl-D-glucosamine:undecaprenyl-phosphate N-acetyl-D-glucosamine phosphotransferase (EC 2.7.8.33), encoded by DAA93661.1.

Benzoate degradation
- 4-Carboxymuconolactone + H+ → 3-oxoadipate-enol-lactone + CO2 in the cytosol. 4-Carboxymuconolactone carboxy-lyase (EC 4.1.1.44), encoded by DAA91310.1.

beta-Alanine metabolism
- L-Aspartate + H+ → beta-Alanine + CO2 in the cytosol. L-aspartate 1-carboxy-lyase (beta-alanine-forming) (EC 4.1.1.11, 4.1.1.15), encoded by DAA89870.1.
- ATP + beta-Alanine + Pantoate → PPi + AMP + 2 H+ + PAN in the cytosol. (R)-Pantoate:beta-alanine ligase (AMP-forming) (EC 6.3.2.1), encoded by DAA90131.1.

long-chain fatty acid activation
- ocdca + ATP + CoA → PPi + AMP + H+ + strcoa in the cytosol. acyl-coenzyme A ligase (EC 6.2.1.3), encoded by DAA92657.1 or DAA93062.1.
- Myristic acid + ATP + CoA → PPi + AMP + H+ + Myristoyl-CoA in the cytosol. acyl-coenzyme A ligase (EC 6.2.1.3), encoded by DAA92657.1 or DAA93062.1.

Glycerolipid metabolism
- Glycerol + NAD ⇌ NADH + H+ + D-Glyceraldehyde in the cytosol. Glycerol:NAD+ oxidoreductase (EC 1.1.1.-, 1.1.1.1, 1.1.1.21), encoded by DAA95122.1 or DAA95184.1 or DAA93673.1.
- ATP + Glycerol → ADP + H+ + Glycerol-3-phosphate in the cytosol. ATP:glycerol 3-phosphotransferase (EC 2.7.1.30), no gene assigned.

9-decynoate biosynthesis
- Decanoate + ATP + ACP → PPi + AMP + H+ + Decanoyl-ACP in the cytosol. acyl-[acyl-carrier-protein] synthetase  (n-C10:0) (EC 6.2.1.20), encoded by DAA92028.1 or DAA91254.1 or DAA91253.1.

thiamine diphosphate biosynthesis I (E. coli)
- (2R,5Z)-4-methyl-5-[2-(phosphonatooxy)ethylidene]-2,5-dihydro-1,3-thiazole-2-carboxylate + 2 H+ + 4-Amino-2-methyl-5-diphosphomethylpyrimidine → CO2 + PPi + Thiamine phosphate in the cytosol. thiamin phosphate synthase (EC 2.5.1.3), encoded by DAA91366.1.

biotin biosynthesis II
- L-Lysine + 8-Amino-7-oxononanoate ⇌ Allysine + 7-8-Diaminononanoate in the cytosol. L-lysine:8-amino-7-oxononanoate aminotransferase (EC 2.6.1.105), encoded by DAA94024.1.

methylerythritol phosphate pathway I
- Oxidized-flavodoxins + H2O + 1-Hydroxy-2-methyl-2-butenyl 4-diphosphate ⇌ Reduced-flavodoxins + 2 H+ + 2-C-methyl-D-erythritol2-4-cyclodiphosphate in the cytosol. rxn43581_c0 (EC 1.17.7.3), encoded by DAA93923.1.

glycogen degradation I
- Phosphate + Maltotetraose → Glucose-1-phosphate + Amylotriose in the cytosol. maltodextrin phosphorylase (EC 2.4.1.1), encoded by DAA92231.1.

Tryptophan metabolism
- 2-Amino-3-carboxymuconate semialdehyde → H2O + Quinolinate in the cytosol. rxn02989, no gene assigned.

L-lysine degradation VII
- H2O2 + 2-Oxo-6-aminocaproate → 5-Aminopentanoate + H2O + CO2 in the cytosol. RXN-8243, no gene assigned.

Lipid A-core biosynthesis (E. coli K-12)
- kdo2-lipid a + ADP-L-glycero-D-manno-heptose + 3 H+ → heptosyl-kdo2-lipidA + ADP in the cytosol. heptosyltransferase I (LPS core synthesis) (EC 2.4.-.-), no gene assigned.
- ADP-L-glycero-D-manno-heptose + heptosyl-kdo2-lipidA → ADP + heptosyl-heptosyl-kdo2-lipidA in the cytosol. heptosyltransferase II (LPS core synthesis) (EC 2.-.-.-), no gene assigned.

Synthesis and degradation of ketone bodies
- Succinate + Acetoacetyl-CoA → Succinyl-CoA + Acetoacetate in the cytosol. succinyl-CoA:acetoacetate CoA-transferase (EC 2.8.3.5), no gene assigned.

pyridoxal 5'-phosphate biosynthesis II
- L-Glutamine + ribose-5-phosphate + Glyceraldehyde3-phosphate → 3 H2O + Phosphate + Pyridoxal phosphate + L-Glutamate + H+ in the cytosol. pyridoxal 5'-phosphate synthase (glutamine hydrolyzing) (EC 4.3.3.6), no gene assigned.

superpathway of fatty acid biosynthesis II (plant)
- NADPH + H+ + Acetoacetyl-ACP → Beta-3-hydroxybutyryl-ACPs + NADP in the cytosol. acetoacetyl-[acyl-carrier protein] reductase (EC 1.1.1.100), no gene assigned.
- NADH + H+ + Crotonyl-ACPs → NAD + Butyryl-ACP in the cytosol. crotonyl-[acp] reductase (EC 1.3.1.9), no gene assigned.

fatty acid elongation -- saturated
- Beta-3-hydroxybutyryl-ACPs → Crotonyl-ACPs + H2O in the cytosol. beta-hydroxybutyryl acyl carrier protein dehydrase (EC 4.2.1.58), no gene assigned.

L-histidine degradation V
- Pyruvate + L-Histidine → L-Alanine in the cytosol. rxn45106_c0 (EC 2.6.1.58), no gene assigned.

mixed acid fermentation
- Phosphate + Oxaloacetate → Phosphoenolpyruvate + H2CO3 in the cytosol. phosphate:oxaloacetate carboxy-lyase (phosphorylating) (EC 4.1.1.31), no gene assigned.

L-cysteine degradation II
- L-Cysteine → H+ + H2S + Dehydroalanine in the cytosol. rxn47875_c0, no gene assigned.